A KEGG organism pathway
Organism: Listeria monocytogenes EGD (serotype 1/2a) (Prokaryotes > Bacteria > Bacilli > Listeria)
Genes are placed on KEGG's reference pathway by orthology. The organism may not use every step.

[Genes]
* cysE (LMON_0239): serine O-acetyltransferase [K00640; EC 2.3.1.30]
* LMON_2531: Undecaprenyl-phosphate N-acetylglucosaminyl 1-phosphate transferase [K02851; EC 2.7.8.33, 2.7.8.35]

Name of this pathway: Exopolysaccharide biosynthesis - Listeria monocytogenes EGD (serotype 1/2a)
KEGG pathway lmod00543
Class: Metabolism > Glycan biosynthesis and metabolism
